Cofactor and Prosthetic Group Biosynthesis in Bacillus subtilis subsp. subtilis str. 168
Subsystem of Mergem of iYO844 translated to bigg (mergem v1.1.0) (felipeg210303/B.-subtilis-FBA), a genome-scale metabolic model of Bacillus subtilis subsp. subtilis str. 168. It holds 50 reactions and 50 genes.
The model file names no subsystems; reactions are grouped by the subsystem or pathway that their identifiers have in BiGG, VMH, KEGG or MetaCyc, so a group may be only a fragment of its pathway.

- Apoprotein + Coenzyme A → Acyl carrier protein + H+ + Adenosine 3',5'-bisphosphate in the cytosol. Acyl-carrier protein synthase (EC 2.7.8.7), encoded by acpS.
- Chorismate + L-Glutamine → 4-amino-4-deoxychorismate + L-Glutamate in the cytosol. 4-amino-4-deoxychorismate synthase (EC 2.6.1.85), encoded by pabB and pabA.
- 4-amino-4-deoxychorismate → 4-Aminobenzoate + H+ + Pyruvate in the cytosol. 4-aminobenzoate synthase (EC 4.1.3.38), encoded by pabC.
- Glyceraldehyde 3-phosphate + H+ + Pyruvate → CO2 + 1-deoxy-D-xylulose 5-phosphate in the cytosol. 1-deoxy-D-xylulose 5-phosphate synthase (EC 2.2.1.7), encoded by dxs.
- 1-deoxy-D-xylulose 5-phosphate + H+ + Nicotinamide adenine dinucleotide phosphate - reduced → 2-C-methyl-D-erythritol 4-phosphate + Nicotinamide adenine dinucleotide phosphate in the cytosol. 1-deoxy-D-xylulose reductoisomerase (EC 1.1.1.267), encoded by dxr.
- 2-C-methyl-D-erythritol 4-phosphate + CTP + H+ → 4-(cytidine 5'-diphospho)-2-C-methyl-D-erythritol + Diphosphate in the cytosol. 2-C-methyl-D-erythritol 4-phosphate cytidylyltransferase (EC 2.7.7.60), encoded by ispD.
- ATP + Dihydropteroate + L-Glutamate → ADP + 7,8-Dihydrofolate + H+ + Phosphate in the cytosol. Dihydrofolate synthase (EC 6.3.2.12, 6.3.2.17), encoded by folC.
- 7,8-Dihydrofolate + H+ + Nicotinamide adenine dinucleotide phosphate - reduced ⇌ Nicotinamide adenine dinucleotide phosphate + 5,6,7,8-Tetrahydrofolate in the cytosol. Dihydrofolate reductase (EC 1.5.1.3), encoded by dfrA.
- L-Aspartate + H+ → Beta-Alanine + CO2 in the cytosol. Aspartate 1-decarboxylase (EC 4.1.1.15, 4.1.1.11), encoded by panD.
- Beta-Alanine + ATP + (R)-Pantoate → AMP + H+ + (R)-Pantothenate + Diphosphate in the cytosol. Pantothenate synthase (EC 6.3.2.1), encoded by panC.
- ATP + (R)-Pantothenate → D-4'-Phosphopantothenate + ADP + H+ in the cytosol. Pantothenate kinase (EC 2.7.1.33), encoded by coaA.
- L-Aspartate + O2 → Hydrogen peroxide + H+ + Iminoaspartate in the cytosol. L-aspartate oxidase (EC 1.4.3.16), encoded by nadB.
- Dihydroxyacetone phosphate + Iminoaspartate → 2 H2O + Phosphate + Quinolinate in the cytosol. Quinolinate synthase (EC 2.5.1.72), encoded by nadA.
- ATP + Coenzyme A + Pimelate → AMP + Pimeloyl-CoA + Diphosphate in the cytosol. 6-carboxyhexanoate-CoA ligase (EC 6.2.1.14), encoded by bioW.
- L-Alanine + H+ + Pimeloyl-CoA → 8-Amino-7-oxononanoate + CO2 + Coenzyme A in the cytosol. 8-amino-7-oxononanoate synthase (EC 2.3.1.47), encoded by bioFC.
- 8-Amino-7-oxononanoate + S-Adenosyl-L-methionine ⇌ S-Adenosyl-4-methylthio-2-oxobutanoate + 7,8-Diaminononanoate in the cytosol. Adenosylmethionine-8-amino-7-oxononanoate transaminase (EC 2.6.1.62), encoded by bioK.
- D-Ribulose 5-phosphate → 3,4-dihydroxy-2-butanone 4-phosphate + Formate + H+ in the cytosol. 3,4-Dihydroxy-2-butanone-4-phosphate synthase (EC 4.1.99.12), encoded by ribBA.
- 4-(1-D-Ribitylamino)-5-aminouracil + 3,4-dihydroxy-2-butanone 4-phosphate → 6,7-Dimethyl-8-(1-D-ribityl)lumazine + 2 H2O + Phosphate in the cytosol. Riboflavin synthase (EC 2.5.1.9, 2.5.1.78), encoded by ribE and ribH.
- 2 6,7-Dimethyl-8-(1-D-ribityl)lumazine → 4-(1-D-Ribitylamino)-5-aminouracil + Riboflavin in the cytosol. Riboflavin synthase (EC 2.5.1.9), encoded by ribE and ribH.
- ATP + Riboflavin → ADP + FMN + H+ in the cytosol. Riboflavin kinase (EC 2.7.1.26), encoded by ribR or ribC.
- ATP + FMN + H+ ⇌ Flavin adenine dinucleotide oxidized + Diphosphate in the cytosol. FMN adenylyltransferase (EC 2.7.7.2), encoded by ribC.
- Geranyl diphosphate + Isopentenyl diphosphate → Farnesyl diphosphate + Diphosphate in the cytosol. Geranyltranstransferase (EC 2.5.1.10), encoded by ispA.
- L-Glutamyl-tRNA(Glu) + H+ + Nicotinamide adenine dinucleotide phosphate - reduced → L-Glutamate 1-semialdehyde + Nicotinamide adenine dinucleotide phosphate + TRNA (Glu) in the cytosol. Glutamyl-tRNA reductase (EC 1.2.1.70), encoded by hemA.
- 2-Dehydropantoate + H+ + Nicotinamide adenine dinucleotide phosphate - reduced → Nicotinamide adenine dinucleotide phosphate + (R)-Pantoate in the cytosol. 2-dehydropantoate 2-reductase (EC 1.1.1.169), encoded by panE.
- Isopentenyl diphosphate ⇌ Dimethylallyl diphosphate in the cytosol. Isopentenyl-diphosphate D-isomerase (EC 5.3.3.2), encoded by fni.
- 4-Methyl-5-(2-hydroxyethyl)-thiazole + ATP → 4-Methyl-5-(2-phosphoethyl)-thiazole + ADP + H+ in the cytosol. Hydroxyethylthiazole kinase (EC 2.7.1.50), encoded by thiM.
- 2-Methyl-4-amino-5-hydroxymethylpyrimidine diphosphate + 4-Methyl-5-(2-phosphoethyl)-thiazole + H+ → Diphosphate + Thiamin monophosphate in the cytosol. Thiamine-phosphate diphosphorylase (EC 2.5.1.3), encoded by thiE.
- ATP + Thiamin monophosphate → ADP + Thiamine diphosphate in the cytosol. Thiamine-phosphate kinase (EC 2.7.4.16), encoded by thiL.
- GTP + H2O → 2-Amino-4-hydroxy-6-(erythro-1,2,3-trihydroxypropyl)dihydropteridine triphosphate + Formate + H+ in the cytosol. GTP cyclohydrolase I (EC 3.5.4.16), encoded by folEA.
- H2O + Heme O C49H56FeN4O5 → 4 H+ + Heme A C49H55FeN4O6 in the cytosol. Heme A synthase, encoded by ctaA.
- 4-Amino-5-hydroxymethyl-2-methylpyrimidine + ATP → 4-Amino-2-methyl-5-phosphomethylpyrimidine + ADP + H+ in the cytosol. Hydroxymethylpyrimidine kinase (ATP) (EC 2.7.1.49), encoded by thiD or pdxK.
- 4-Amino-2-methyl-5-phosphomethylpyrimidine + ATP → 2-Methyl-4-amino-5-hydroxymethylpyrimidine diphosphate + ADP in the cytosol. Phosphomethylpyrimidine kinase (EC 2.7.4.7), encoded by pdxK or thiD.
- 2-phospho-4-(cytidine 5'-diphospho)-2-C-methyl-D-erythritol → 2-C-methyl-D-erythritol 2,4-cyclodiphosphate + CMP in the cytosol. 2-C-methyl-D-erythritol 2,4-cyclodiphosphate synthase (EC 4.6.1.12), encoded by ispF.
- 2-C-methyl-D-erythritol 2,4-cyclodiphosphate + Nicotinamide adenine dinucleotide - reduced → 1-hydroxy-2-methyl-2-(E)-butenyl 4-diphosphate + H2O + Nicotinamide adenine dinucleotide in the cytosol. 2C-methyl-D-erythritol 2,4 cyclodiphosphate dehydratase, encoded by ispG.
- 1-hydroxy-2-methyl-2-(E)-butenyl 4-diphosphate + H+ + Nicotinamide adenine dinucleotide - reduced → Dimethylallyl diphosphate + H2O + Nicotinamide adenine dinucleotide in the cytosol. 1-hydroxy-2-methyl-2-(E)-butenyl 4-diphosphate reductase (dmpp) (EC 1.17.1.2), encoded by ispH.
- H2O + NMN ⇌ Phosphate + N Ribosylnicotinamide in the cytosol. Nicotinamide ribonucleotide phosphohydrolase (EC 3.1.3.5, 3.1.3.-), no gene assigned.
- ATP + Nicotinamide adenine dinucleotide → ADP + H+ + Nicotinamide adenine dinucleotide phosphate in the cytosol. NAD kinase (EC 2.7.1.23), encoded by ppnKA.
- 5-Amino-6-(5'-phosphoribitylamino)uracil + H2O → 4-(1-D-Ribitylamino)-5-aminouracil + Phosphate in the cytosol. Pyrimidine phosphatase (EC 3.1.3.104, 3.1.3.-), no gene assigned.
- ATP + H+ + NMN ⇌ Nicotinamide adenine dinucleotide + Diphosphate in the cytosol. Nicotinamide-nucleotide adenylyltransferase (EC 2.7.7.18, 2.7.7.1), encoded by nadD.
- 2 5-Amino-4-oxopentanoate → 2 H2O + H+ + Porphobilinogen in the cytosol. Porphobilinogen synthase (EC 4.2.1.24), encoded by hemB.
- H2O + 4 Porphobilinogen → Hydroxymethylbilane + 4 Ammonium in the cytosol. Hydroxymethylbilane synthase (EC 2.5.1.61, 4.3.1.8), encoded by hemC.
- Hydroxymethylbilane → H2O + Uroporphyrinogen III in the cytosol. Uroporphyrinogen-III synthase (EC 4.2.1.75), encoded by hemD.
- 4 H+ + Uroporphyrinogen III → 4 CO2 + Coproporphyrinogen III in the cytosol. Uroporphyrinogen decarboxylase (uroporphyrinogen III) (EC 4.1.1.37), encoded by hemE.
- 1.5 O2 + Protoporphyrinogen IX → 3 H2O + Protoporphyrin in the cytosol. Protoporphyrinogen oxidase (aerobic) (EC 1.3.3.4), encoded by hemY.
- ATP + H+ + Pantetheine 4'-phosphate ⇌ Dephospho-CoA + Diphosphate in the cytosol. Pantetheine-phosphate adenylyltransferase (EC 2.7.7.3), encoded by coaD.
- ATP + Coenzyme A + O-Succinylbenzoate → AMP + Diphosphate + O-Succinylbenzoyl-CoA in the cytosol. O-succinylbenzoate-CoA ligase (EC 6.2.1.26), encoded by menE.
- Chorismate ⇌ Isochorismate in the cytosol. Isochorismate synthase (EC 5.4.4.2), encoded by menF or dhbC.
- H2O + Isochorismate → 2,3-Dihydro-2,3-dihydroxybenzoate + Pyruvate in the cytosol. Isochorismatase (EC 3.3.2.1), encoded by dhbB.
- 2,3-Dihydro-2,3-dihydroxybenzoate + Nicotinamide adenine dinucleotide ⇌ 2,3-Dihydroxybenzoate + H+ + Nicotinamide adenine dinucleotide - reduced in the cytosol. 2,3-dihydro-2,3-dihydroxybenzoate dehydrogenase (EC 1.3.1.28), encoded by dhbA.
- 2,3-Dihydroxybenzoate + ATP + H+ → (2,3-Dihydroxybenzoyl)adenylate + Diphosphate in the cytosol. 2,3-dihydroxybenzoate adenylate synthase (EC 2.7.7.58), encoded by dhbE.